Path2Models BMID000000142186: Zeatin biosynthesis
Organism: Geobacillus sp. GHH01
1 reaction and 1 gene.
The model assigns no subsystems; reactions are grouped by the KEGG pathway of their KEGG reaction, so a group may be only a fragment of its pathway. Arrows are two-way because the pipeline did not curate directions.

reaction | equation | compartment | EC | gene rule | PMID
delta2-isopentenyl-diphosphate:tRNA isopentenyltransferase | Dimethylallyl diphosphate + polynucleotide <-> diphosphate(3-) + tRNA containing 6-isopentenyladenosine | intracellular | 2.5.1.75, 2.5.1.8 | GHH_c12360 | -